Cardiolipin Biosynthesis CL(i-12:0/i-19:0/22:0/23:0) (PW552714)

Organism: Mus musculus
Category: Metabolic
Propagated by homology from PW490672

Reactions among these elements
1. Dihydroxyacetone phosphate + NADH => Glycerol 3-phosphate + NAD; catalysed by Glycerol-3-phosphate dehydrogenase [NAD(+)], cytoplasmic (Gpd1)
2. Isododecanoyl-CoA + Glycerol 3-phosphate => Coenzyme A + LysoPA(i-12:0/0:0); catalysed by Glycerol-3-phosphate acyltransferase
3. LysoPA(i-12:0/0:0) + Isononadecanoyl-CoA => PA(i-12:0/i-19:0) + Coenzyme A; catalysed by 1-Acyl-sn-glycerol-3-phosphate acyltransferase epsilon
4. Cytidine triphosphate + PA(i-12:0/i-19:0) => Pyrophosphate + CDP-DG(i-12:0/i-19:0); catalysed by Phosphatidate cytidylyltransferase 2
5. CDP-DG(i-12:0/i-19:0) + Glycerol 3-phosphate => PGP(i-12:0/i-19:0) + Cytidine monophosphate; catalysed by CDP-diacylglycerol--glycerol-3-phosphate 3-phosphatidyltransferase, mitochondrial

Proteins
Glycerol-3-phosphate dehydrogenase [NAD(+)], cytoplasmic (Gpd1, P13707); Glycerol-3-phosphate dehydrogenase [NAD(+)], cytoplasmic (Gpd1, Q5DTS5); 1-Acyl-sn-glycerol-3-phosphate acyltransferase epsilon (Agpat5, Q9D1E8); 1-acyl-sn-glycerol-3-phosphate acyltransferase epsilon (Agpat5, Q8CGN6); Phosphatidate cytidylyltransferase 2 (Cds2, Q99L43); Phosphatidate cytidylyltransferase 2 (Cds2, Q6NSU1); CDP-diacylglycerol--glycerol-3-phosphate 3-phosphatidyltransferase, mitochondrial (Pgs1, Q8BHF7); CDP-diacylglycerol--glycerol-3-phosphate 3-phosphatidyltransferase, mitochondrial (Pgs1, Q8R4R7); Phosphatidylglycerophosphatase and protein-tyrosine phosphatase 1 (Ptpmt1, Q66GT5); Phosphatidylglycerophosphatase and protein-tyrosine phosphatase 1 (Ptpmt1, Q9D622); Glycerol-3-phosphate acyltransferase; Cardiolipin synthase

Genes in the diagram
Gpam, Crls1

Metabolites
CDP-DG(i-12:0/i-19:0); Coenzyme A; Cytidine monophosphate; Cytidine triphosphate; Dihydroxyacetone phosphate; Glycerol 3-phosphate; Hydrogen Ion; Isododecanoyl-CoA; Isononadecanoyl-CoA; LysoPA(i-12:0/0:0); NAD; NADH; PA(i-12:0/i-19:0); PG(16:0/16:0); PGP(i-12:0/i-19:0); Phosphate; Pyrophosphate; Water

Description
Cardiolipin (CL) is an important component of the inner mitochondrial membrane where it constitutes about 20% of the total lipid composition. It is essential for the optimal function of numerous enzymes that are involved in mitochondrial energy metabolism (Wikipedia). Cardiolipin biosynthesis occurs mainly in the mitochondria, but there also exists an alternative synthesis route for CDP-diacylglycerol that takes place in the endoplasmic reticulum. This second route may supplement this pathway. All membrane-localized enzymes are coloured dark green in the image. First, dihydroxyacetone phosphate (or glycerone phosphate) from glycolysis is used by the cytosolic enzyme glycerol-3-phosphate dehydrogenase [NAD(+)] to synthesize sn-glycerol 3-phosphate. Second, the mitochondrial outer membrane enzyme glycerol-3-phosphate acyltransferase esterifies an acyl-group to the sn-1 position of sn-glycerol 3-phosphate to form 1-acyl-sn-glycerol 3-phosphate (lysophosphatidic acid or LPA). Third, the enzyme 1-acyl-sn-glycerol-3-phosphate acyltransferase converts LPA into phosphatidic acid (PA or 1,2-diacyl-sn-glycerol 3-phosphate) by esterifying an acyl-group to the sn-2 position of the glycerol backbone. PA is then transferred to the inner mitochondrial membrane to continue cardiolipin synthesis. Fourth, magnesium-dependent phosphatidate cytidylyltransferase catalyzes the conversion of PA into CDP-diacylglycerol. Fifth, CDP-diacylglycerol--glycerol-3-phosphate 3-phosphatidyltransferase synthesizes phosphatidylglycerophosphate (PGP). Sixth, phosphatidylglycerophosphatase and protein-tyrosine phosphatase dephosphorylates PGP to form phosphatidylglycerol (PG). Last, cardiolipin synthase catalyzes the synthesis of cardiolipin by transferring a phosphatidyl group from a second CDP-diacylglycerol to PG. It requires a divalent metal cation cofactor.